AGORA2 Enterococcus faecalis TX0309B: Vitamin A metabolism
Organism: Enterococcus faecalis TX0309B
4 reactions and 8 genes.

1. Retinol Dehydrogenase (All-Trans) (RDH1), EC 1.1.1.1, 1.1.1.105
   NAD+ + All-trans-Retinol <-> H+ + NADH + All-trans-Retinal  (cytosol)
   Genes: HMPREF9507_RS05190 or HMPREF9507_RS06085 or WP_002382342.1 or WP_002387385.1 or HMPREF9507_RS14770
   Rhea 21287; KEGG R02124; MetaNetX MNXR103439

2. Retinol Isomerase (11-Cis) (RETI1), EC 5.2.1.7
   All-trans-Retinol <-> 11-cis-retinol  (cytosol)
   Genes: WP_002357096.1
   MetaNetX MNXR104002

3. Long-Chain-Alcohol O-Fatty-Acyltransferase (HMR_6671), EC 2.3.1.75, 2.3.1.76, 2.3.1.135
   Palmitoyl-CoA (n-C16:0CoA) + 11-cis-retinol <-> 11-Cis-Retinyl-Palmitate + CoA  (cytosol)
   Genes: WP_002355836.1 or HMPREF9507_RS14525
   KEGG R08381

4. Acyl-CoA:retinol O-acyltransferase (RTNLAT)
   Acyl coenzyme A + All-trans-Retinol <-> Retinyl Ester + CoA + H+  (cytosol)
   Genes: HMPREF9507_RS14525 or WP_002355836.1

Genes: WP_002355836.1, HMPREF9507_RS14525, HMPREF9507_RS05190, HMPREF9507_RS06085, WP_002382342.1, WP_002387385.1, HMPREF9507_RS14770, WP_002357096.1